Glycerophospholipid metabolism - Klebsiella pneumoniae subsp. pneumoniae KPNIH29
KEGG pathway kpv00564
Organism: Klebsiella pneumoniae subsp. pneumoniae KPNIH29 (Prokaryotes > Bacteria > Enterobacteria > Klebsiella)
Projected from a reference pathway through KEGG orthologs, so not all of it need apply to this organism.
Only part of this genome's gene assignments is listed here.
Class: Metabolism > Lipid metabolism

[Phosphatidylethanolamine (PE) biosynthesis, PA => PS => PE (module M00093, complete in this genome)]
1. Phosphatidate => CDP-diacylglycerol. CTP + Phosphatidate <=> Diphosphate + CDP-diacylglycerol (R01799, EC 2.7.7.41). Catalysed by phosphatidate cytidylyltransferase: cdsA (KPNIH29_04810).
2. CDP-diacylglycerol => Phosphatidylserine. CDP-diacylglycerol + L-Serine <=> CMP + Phosphatidylserine (R01800, EC 2.7.8.8). Catalysed by CDP-diacylglycerol---serine O-phosphatidyltransferase: pssA (KPNIH29_19920).
3. Phosphatidylserine => Phosphatidylethanolamine. Phosphatidylserine <=> Phosphatidylethanolamine + CO2 (R02055, EC 4.1.1.65). Catalysed by phosphatidylserine decarboxylase: psd (KPNIH29_02170).

[Further reactions]
- 1,2-Diacyl-sn-glycerol => Phosphatidate. ATP + 1,2-Diacyl-sn-glycerol <=> ADP + Phosphatidate (R02240, EC 2.7.1.107). Catalysed by diacylglycerol kinase (ATP): KPNIH29_01400.
- Phosphatidylcholine => 1-Acyl-sn-glycero-3-phosphocholine. Phosphatidylcholine + H2O <=> 1-Acyl-sn-glycero-3-phosphocholine + Fatty acid (R01315, EC 3.1.1.4). Catalysed by phospholipase A1/A2: KPNIH29_00850.
- Phosphatidylcholine => 2-Acyl-sn-glycero-3-phosphocholine. Phosphatidylcholine + H2O <=> 2-Acyl-sn-glycero-3-phosphocholine + Fatty acid (R01316, EC 3.1.1.32). Catalysed by phospholipase A1/A2: KPNIH29_00850.
- sn-Glycero-3-phosphocholine => sn-Glycerol 3-phosphate + Choline. sn-Glycero-3-phosphocholine + H2O <=> Choline + sn-Glycerol 3-phosphate (R01030, EC 3.1.4.46). Catalysed by glycerophosphoryl diester phosphodiesterase: glpQ (KPNIH29_18525), ugpQ (KPNIH29_24575).
- sn-Glycerol 3-phosphate <=> Glycerone phosphate. sn-Glycerol 3-phosphate + NAD+ <=> Glycerone phosphate + NADH + H+ (R00842, EC 1.1.1.94). Catalysed by glycerol-3-phosphate dehydrogenase (NAD(P)+): KPNIH29_25310.
- 1-Acyl-sn-glycerol 3-phosphate => Phosphatidate. Phosphatidate + CoA <=> 1-Acyl-sn-glycerol 3-phosphate + Acyl-CoA (R02241, EC 2.3.1.51). Catalysed by 1-acyl-sn-glycerol-3-phosphate acyltransferase: KPNIH29_22660.
- sn-Glycerol 3-phosphate <=> Glycerone phosphate. sn-Glycerol 3-phosphate + NADP+ <=> Glycerone phosphate + NADPH + H+ (R00844, EC 1.1.1.94). Catalysed by glycerol-3-phosphate dehydrogenase (NAD(P)+): KPNIH29_25310.
- sn-Glycerol 3-phosphate <=> Glycerone phosphate. sn-Glycerol 3-phosphate + FAD <=> Glycerone phosphate + FADH2 (R00848, EC 1.1.5.3). Catalysed by glycerol-3-phosphate dehydrogenase: KPNIH29_18535, glpD (KPNIH29_24480); glycerol-3-phosphate dehydrogenase subunit B: KPNIH29_18540; glycerol-3-phosphate dehydrogenase subunit C: glpC (KPNIH29_18545).
- sn-Glycerol 3-phosphate => 1-Acyl-sn-glycerol 3-phosphate. sn-Glycerol 3-phosphate + Acyl-CoA <=> 1-Acyl-sn-glycerol 3-phosphate + CoA (R00851, EC 2.3.1.15). Catalysed by glycerol-3-phosphate O-acyltransferase: KPNIH29_01395.
- sn-Glycerol 3-phosphate => 1-Acyl-sn-glycerol 3-phosphate. Acyl phosphate + sn-Glycerol 3-phosphate <=> 1-Acyl-sn-glycerol 3-phosphate + Orthophosphate (R12241, EC 2.3.1.275). Catalysed by acyl phosphate:glycerol-3-phosphate acyltransferase: KPNIH29_22805.
- Phosphatidylserine => 2-Acyl-sn-glycero-3-phosphoserine. Phosphatidylserine + H2O <=> 2-Acyl-sn-glycero-3-phosphoserine + Fatty acid (R04034, EC 3.1.1.32). Catalysed by phospholipase A1/A2: KPNIH29_00850.
- Ethanolamine <=> Acetaldehyde. Ethanolamine <=> Acetaldehyde + Ammonia (R00749, EC 4.3.1.7). Catalysed by ethanolamine ammonia-lyase large subunit: KPNIH29_05440, KPNIH29_19285; ethanolamine ammonia-lyase small subunit: KPNIH29_05435, KPNIH29_19280; ethanolamine utilization protein EutA: eutA (KPNIH29_19290).
- Phosphatidylethanolamine => 1-Acyl-sn-glycero-3-phosphoethanolamine. Phosphatidylethanolamine + H2O <=> 1-Acyl-sn-glycero-3-phosphoethanolamine + Fatty acid (R02053, EC 3.1.1.4). Catalysed by phospholipase A1/A2: KPNIH29_00850.
- sn-Glycero-3-phosphoethanolamine => Ethanolamine + sn-Glycerol 3-phosphate. sn-Glycero-3-phosphoethanolamine + H2O <=> Ethanolamine + sn-Glycerol 3-phosphate (R01470, EC 3.1.4.46). Catalysed by glycerophosphoryl diester phosphodiesterase: glpQ, ugpQ.
- Phosphatidylethanolamine => 2-Acyl-sn-glycero-3-phosphoethanolamine. Phosphatidylethanolamine + H2O <=> 2-Acyl-sn-glycero-3-phosphoethanolamine + Fatty acid (R02054, EC 3.1.1.32). Catalysed by phospholipase A1/A2: KPNIH29_00850.
- 2-Acyl-sn-glycero-3-phosphoethanolamine => Phosphatidylethanolamine. Acyl-[acyl-carrier protein] + 2-Acyl-sn-glycero-3-phosphoethanolamine <=> Acyl-carrier protein + Phosphatidylethanolamine (R04864, EC 2.3.1.40). Catalysed by acyl-[acyl-carrier-protein]-phospholipid O-acyltransferase / long-chain-fatty-acid--[acyl-carrier-protein] ligase: KPNIH29_21655.
- CDP-diacylglycerol => Phosphatidate. CDP-diacylglycerol + H2O <=> CMP + Phosphatidate (R01797, EC 3.6.1.26). Catalysed by CDP-diacylglycerol pyrophosphatase: KPNIH29_25610.
- CDP-diacylglycerol => Phosphatidylglycerophosphate. CDP-diacylglycerol + sn-Glycerol 3-phosphate <=> CMP + Phosphatidylglycerophosphate (R01801, EC 2.7.8.5). Catalysed by CDP-diacylglycerol---glycerol-3-phosphate 3-phosphatidyltransferase: KPNIH29_17065.
- Phosphatidylglycerophosphate => Phosphatidylglycerol. Phosphatidylglycerophosphate + H2O <=> Phosphatidylglycerol + Orthophosphate (R02029, EC 3.1.3.27). Catalysed by phosphatidylglycerophosphatase A: KPNIH29_05770; phosphatidylglycerophosphatase B: KPNIH29_11105; phosphatidylglycerophosphatase C: KPNIH29_19800.
- Phosphatidylglycerol => Cardiolipin. 2 Phosphatidylglycerol <=> Cardiolipin + Glycerol (R07390, EC 2.7.8.-). Catalysed by cardiolipin synthase A/B: cls (KPNIH29_15900).

[Other genes on the map]
- KPNIH29_00875: lysophospholipase L2 [K01048; EC 3.1.1.5]

[Modules complete in this genome]
- Phosphatidylethanolamine (PE) biosynthesis, PA => PS => PE (M00093)
